# Biotin metabolism - Chlamydia trachomatis L2/25667R
KEGG pathway ctrr00780
Organism: Chlamydia trachomatis L2/25667R (Prokaryotes > Bacteria > Chlamydiota > Chlamydia)
Projected from a reference pathway through KEGG orthologs, so not all of it need apply to this organism.
Only part of this genome's gene assignments is listed here.
Class: Metabolism > Metabolism of cofactors and vitamins

## Pimeloyl-ACP biosynthesis, BioC-BioH pathway, malonyl-ACP => pimeloyl-ACP (module M00572, partly present)
(1) Malonyl-[acyl-carrier protein] => Malonyl-[acp] methyl ester. Reaction R09543.
(2) Malonyl-[acp] methyl ester => 3-Ketoglutaryl-[acp] methyl ester. Malonyl-[acp] methyl ester + Malonyl-[acyl-carrier protein] <=> 3-Ketoglutaryl-[acp] methyl ester + CO2 + Acyl-carrier protein (R10115, EC 2.3.1.179). Catalysed by 3-oxoacyl-[acyl-carrier-protein] synthase II: L225667R_00820.
(3) 3-Ketoglutaryl-[acp] methyl ester => 3-Hydroxyglutaryl-[acp] methyl ester. 3-Ketoglutaryl-[acp] methyl ester + NADPH + H+ <=> 3-Hydroxyglutaryl-[acp] methyl ester + NADP+ (R10116, EC 1.1.1.100). Catalysed by 3-oxoacyl-[acyl-carrier protein] reductase: L225667R_00243.
(4) 3-Hydroxyglutaryl-[acp] methyl ester => Enoylglutaryl-[acp] methyl ester. 3-Hydroxyglutaryl-[acp] methyl ester <=> Enoylglutaryl-[acp] methyl ester + H2O (R10117, EC 4.2.1.59). Catalysed by 3-hydroxyacyl-[acyl-carrier-protein] dehydratase: L225667R_00561.
(5) Enoylglutaryl-[acp] methyl ester => Glutaryl-[acp] methyl ester. Enoylglutaryl-[acp] methyl ester + NADPH + H+ <=> Glutaryl-[acp] methyl ester + NADP+ (R10118, EC 1.3.1.10). Catalysed by enoyl-[acyl-carrier protein] reductase I: L225667R_00105.
(6) Glutaryl-[acp] methyl ester => 3-Ketopimeloyl-[acp] methyl ester. Glutaryl-[acp] methyl ester + Malonyl-[acyl-carrier protein] <=> 3-Ketopimeloyl-[acp] methyl ester + CO2 + Acyl-carrier protein (R10119, EC 2.3.1.179). Catalysed by 3-oxoacyl-[acyl-carrier-protein] synthase II: L225667R_00820.
(7) 3-Ketopimeloyl-[acp] methyl ester => 3-Hydroxypimeloyl-[acp] methyl ester. 3-Ketopimeloyl-[acp] methyl ester + NADPH + H+ <=> 3-Hydroxypimeloyl-[acp] methyl ester + NADP+ (R10120, EC 1.1.1.100). Catalysed by 3-oxoacyl-[acyl-carrier protein] reductase: L225667R_00243.
(8) 3-Hydroxypimeloyl-[acp] methyl ester => Enoylpimeloyl-[acp] methyl ester. 3-Hydroxypimeloyl-[acp] methyl ester <=> Enoylpimeloyl-[acp] methyl ester + H2O (R10121, EC 4.2.1.59). Catalysed by 3-hydroxyacyl-[acyl-carrier-protein] dehydratase: L225667R_00561.
(9) Enoylpimeloyl-[acp] methyl ester => Pimeloyl-[acyl-carrier protein] methyl ester. Enoylpimeloyl-[acp] methyl ester + NADPH + H+ <=> Pimeloyl-[acyl-carrier protein] methyl ester + NADP+ (R10122, EC 1.3.1.10). Catalysed by enoyl-[acyl-carrier protein] reductase I: L225667R_00105.
(10) Pimeloyl-[acyl-carrier protein] methyl ester => Pimeloyl-[acyl-carrier protein]. Reaction R09725.

## Further reactions
* Pimeloyl-[acyl-carrier protein] => 8-Amino-7-oxononanoate. Pimeloyl-[acyl-carrier protein] + L-Alanine <=> 8-Amino-7-oxononanoate + Acyl-carrier protein + CO2 (R10124, EC 2.3.1.47). Catalysed by 8-amino-7-oxononanoate synthase: L225667R_00827.
* Pimeloyl-CoA => 8-Amino-7-oxononanoate. Pimeloyl-CoA + L-Alanine <=> 8-Amino-7-oxononanoate + CoA + CO2 (R03210, EC 2.3.1.47). Catalysed by 8-amino-7-oxononanoate synthase: L225667R_00827.
* Biotin => Biotinyl-5'-AMP. ATP + Biotin <=> Diphosphate + Biotinyl-5'-AMP (R01074, EC 6.3.4.15). Catalysed by BirA family transcriptional regulator, biotin operon repressor / biotin---[acetyl-CoA-carboxylase] ligase: L225667R_00767.
* Biotinyl-5'-AMP => Holo-[carboxylase]. Biotinyl-5'-AMP + Apo-[carboxylase] <=> AMP + Holo-[carboxylase] (R05145, EC 6.3.4.15). Catalysed by BirA family transcriptional regulator, biotin operon repressor / biotin---[acetyl-CoA-carboxylase] ligase: L225667R_00767.
